# De Novo Triacylglycerol Biosynthesis TG(22:0/21:0/i-18:0) (PW163015)

Organism: Bos taurus
Category: Metabolic
Propagated by homology from PW037178

## Description
A triglyceride (TG, triacylglycerol, TAG, or triacylglyceride) is an ester derived from glycerol and three fatty acids. Triglycerides are the main constituents of body fat in humans and other animals, as well as vegetable fat. They are also present in the blood to enable the bidirectional transference of adipose fat and blood glucose from the liver, and are a major component of human skin oils. (Wikipedia) De novo biosynthesis of triglycerides is also known as the phosphatidic acid pathway, and it is mainly associated with the liver and adipose tissue. All membrane-localized enzymes are coloured dark green in the image. First, dihydroxyacetone phosphate (or glycerone phosphate) from glycolysis is used by the cytosolic enzyme glycerol-3-phosphate dehydrogenase [NAD(+)] to synthesize sn-glycerol 3-phosphate. Second, the mitochondrial outer membrane enzyme glycerol-3-phosphate acyltransferase esterifies an acyl-group to the sn-1 position of sn-glycerol 3-phosphate to form 1-acyl-sn-glycerol 3-phosphate (lysophosphatidic acid or LPA). The next three steps are localized to the endoplasmic reticulum membrane. The enzyme 1-acyl-sn-glycerol-3-phosphate acyltransferase converts LPA into phosphatidic acid (1,2-diacyl-sn-glycerol 3-phosphate) by esterifying an acyl-group to the sn-2 position of the glycerol backbone. Next, magnesium-dependent phosphatidate phosphatase catalyzes the conversion of phosphatidic acid into diacylglycerol. Last, the enzyme diacylglycerol O-acyltransferase synthesizes triacylglycerol from diacylglycerol and a fatty acyl-CoA.

## Proteins
Glycerol-3-phosphate dehydrogenase [NAD(+)], cytoplasmic (GPD1, Q5EA88)

## Metabolites
Coenzyme A; DG(22:0/21:0/0:0); Dihydroxyacetone phosphate; Docosanoyl-CoA; Glycerol 3-phosphate; Heneicosanoyl-CoA; Hydrogen Ion; Isooctadecanoyl-CoA; LysoPA(22:0/0:0); NAD; NADH; PA(22:0/21:0); Phosphate; TG(22:0/21:0/i-18:0); Water

## Reactions among these elements
1. Dihydroxyacetone phosphate + NADH => Glycerol 3-phosphate + NAD; catalysed by Glycerol-3-phosphate dehydrogenase [NAD(+)], cytoplasmic (GPD1)
2. Docosanoyl-CoA + Glycerol 3-phosphate => Coenzyme A + LysoPA(22:0/0:0); catalysed by Glycerol-3-phosphate acyltransferase (GNPAT)
3. LysoPA(22:0/0:0) + Heneicosanoyl-CoA => Coenzyme A + PA(22:0/21:0); catalysed by 1-Acyl-sn-glycerol-3-phosphate acyltransferase
4. PA(22:0/21:0) + Water => DG(22:0/21:0/0:0) + Phosphate; catalysed by Phosphatidate phosphatase
5. DG(22:0/21:0/0:0) + Isooctadecanoyl-CoA => TG(22:0/21:0/i-18:0) + Coenzyme A; catalysed by Diacylglycerol O-acyltransferase